Transport in Mycobacterium vanbaalenii PYR 1
Subsystem of EMBL GEMs Mycobacterium vanbaalenii PYR 1, a genome-scale metabolic model of Mycobacterium vanbaalenii PYR 1. It holds 76 reactions and 70 genes.
The model file names no subsystems; reactions are grouped by the subsystem or pathway that their identifiers have in BiGG, VMH, KEGG or MetaCyc, so a group may be only a fragment of its pathway.

1. 2 Phosphoglycolate transport inout via proton symport
   H+ [extracellular space] + 2-Phosphoglycolate [extracellular space] ⇌ 2-Phosphoglycolate [cytosol] + H+ [cytosol]

2. ACYSBMNt
   Acetyl-cystine-bimane [cytosol] ⇌ Acetyl-cystine-bimane [extracellular space]

3. Adenosine transport in via proton symport
   Adenosine [extracellular space] + H+ [extracellular space] → Adenosine [cytosol] + H+ [cytosol]
   Genes: WP_011780585.1

4. BMNt
   Bimane [cytosol] ⇌ Bimane [extracellular space]

5. Butanesulfonate transport via ABC system
   ATP [cytosol] + H2O [cytosol] + Butanesulfonate [extracellular space] → ADP [cytosol] + H+ [cytosol] + Phosphate [cytosol] + Butanesulfonate [cytosol]

6. Calcium efflux  via ABC system, EC 3.6.3, 3.6.3.8
   ATP [cytosol] + Calcium [cytosol] + H2O [cytosol] → ADP [cytosol] + H+ [cytosol] + Phosphate [cytosol] + Calcium [extracellular space]
   Genes: WP_011782979.1

7. Cadmium transport out via ABC system, EC 3.6.3.46
   ATP [cytosol] + Cadmium [cytosol] + H2O [cytosol] → ADP [cytosol] + H+ [cytosol] + Phosphate [cytosol] + Cadmium [extracellular space]
   Genes: WP_011778648.1 or WP_011780880.1

8. Cadminum transport out via antiport
   Cadmium [cytosol] + H+ [extracellular space] + Potassium [extracellular space] → H+ [cytosol] + Potassium [cytosol] + Cadmium [extracellular space]
   Genes: WP_011777948.1

9. Choline transport via ABC system
   ATP [cytosol] + H2O [cytosol] + Choline [extracellular space] → ADP [cytosol] + Choline [cytosol] + H+ [cytosol] + Phosphate [cytosol]
   Genes: WP_011782715.1 and WP_011782716.1 and WP_011782717.1 and WP_011782718.1

10. Choline sulfate transport in via ABC system
   ATP [cytosol] + H2O [cytosol] + Choline sulfate [extracellular space] → ADP [cytosol] + H+ [cytosol] + Phosphate [cytosol] + Choline sulfate [cytosol]

11. Citrate transport in via Zn complex
   Citrate [extracellular space] + H+ [extracellular space] + Zinc [extracellular space] → Citrate [cytosol] + H+ [cytosol] + Zinc [cytosol]

12. Cobalt (Co+2) transport via diffusion (extracellular to cytoplasm)
   Co2+ [cytosol] ⇌ Co2+ [extracellular space]
   Genes: WP_011781635.1

13. L-carnitine transport via ABC system
   ATP [cytosol] + H2O [cytosol] + L-Carnitine [extracellular space] → ADP [cytosol] + L-Carnitine [cytosol] + H+ [cytosol] + Phosphate [cytosol]
   Genes: WP_011782715.1 and WP_011782716.1 and WP_011782717.1 and WP_011782718.1

14. Cytosine transport in via proton symport
   Cytosine [extracellular space] + H+ [extracellular space] → Cytosine [cytosol] + H+ [cytosol]
   Genes: WP_011780585.1

15. Crotonobetaine transport in via ABC system
   ATP [cytosol] + H2O [cytosol] + Crotonobetaine [extracellular space] → ADP [cytosol] + Crotonobetaine [cytosol] + H+ [cytosol] + Phosphate [cytosol]

16. D-alanine transport via proton symport
   D-Alanine [extracellular space] + H+ [extracellular space] ⇌ D-Alanine [cytosol] + H+ [cytosol]
   Genes: WP_011779322.1

17. Ethanolamine transport inout via proton symport
   Ethanolamine [extracellular space] + H+ [extracellular space] → Ethanolamine [cytosol] + H+ [cytosol]
   Genes: WP_011780403.1

18. Ethanesulfonate transport via ABC system
   ATP [cytosol] + H2O [cytosol] + Ethanesulfonate [extracellular space] → ADP [cytosol] + H+ [cytosol] + Phosphate [cytosol] + Ethanesulfonate [cytosol]

19. Iron (II) transport via ABC system
   ATP [cytosol] + H2O [cytosol] + Fe2+ [extracellular space] → ADP [cytosol] + Fe2+ [cytosol] + H+ [cytosol] + Phosphate [cytosol]
   Genes: WP_011781101.1 or (WP_011780300.1 and WP_011782856.1 and WP_086008511.1)

20. Ferric iron uptake, plasma membrane
   Fe3+ [extracellular space] → Fe3+ [cytosol]
   Genes: WP_011780856.1 or (WP_011781920.1 and WP_011781921.1 and WP_011781922.1)

21. Folate transport via proton simport
   H+ [extracellular space] + Folate [extracellular space] ⇌ H+ [cytosol] + Folate [cytosol]

22. Formate transport in via proton symport
   Formate [extracellular space] + H+ [extracellular space] → Formate [cytosol] + H+ [cytosol]
   Genes: WP_011779971.1

23. D-fructose transport via PEP:Pyr PTS
   Phosphoenolpyruvate [cytosol] + D-Fructose [extracellular space] → D-Fructose 1-phosphate [cytosol] + Pyruvate [cytosol]
   Genes: WP_011777419.1 or (WP_011777419.1 and WP_036369294.1)

24. D-fructose transport in via proton symport (periplasm)
   D-Fructose [periplasm] + H+ [periplasm] → D-Fructose [cytosol] + H+ [cytosol]
   Genes: WP_011780671.1

25. Fumarate reversible transport via symport
   Fumarate [extracellular space] + H+ [extracellular space] ⇌ Fumarate [cytosol] + H+ [cytosol]
   Genes: WP_011781846.1

26. D-glucose transport via ABC system, EC 3.6.3.17
   ATP [cytosol] + H2O [cytosol] + D-Glucose [extracellular space] → ADP [cytosol] + D-Glucose [cytosol] + H+ [cytosol] + Phosphate [cytosol]
   Genes: WP_011779762.1 and WP_011779763.1 and WP_011781637.1

27. D-gluconate transport via proton symport, reversible
   D-Gluconate [extracellular space] + H+ [extracellular space] ⇌ D-Gluconate [cytosol] + H+ [cytosol]
   Genes: WP_011783027.1

28. D-glucuronate transport via proton symport, reversible
   D-Glucuronate [extracellular space] + H+ [extracellular space] ⇌ D-Glucuronate [cytosol] + H+ [cytosol]

29. L-glutamate transport via ABC system, EC 3.6.3.21
   ATP [cytosol] + H2O [cytosol] + L-Glutamate [extracellular space] → ADP [cytosol] + L-Glutamate [cytosol] + H+ [cytosol] + Phosphate [cytosol]
   Genes: WP_011780048.1 and WP_011781854.1

30. Glycine betaine transport via ABC system
   ATP [cytosol] + H2O [cytosol] + Glycine betaine [extracellular space] → ADP [cytosol] + Glycine betaine [cytosol] + H+ [cytosol] + Phosphate [cytosol]
   Genes: WP_011782715.1 and WP_011782716.1 and WP_011782717.1 and WP_011782718.1

31. Glycine betaine transport via proton symport, reversible
   Glycine betaine [extracellular space] + H+ [extracellular space] ⇌ Glycine betaine [cytosol] + H+ [cytosol]
   Genes: WP_011779006.1

32. Hexadecanoate transport via proton symport
   H+ [periplasm] + Hexadecanoate (n-C16:0) [periplasm] → H+ [cytosol] + Hexadecanoate (n-C16:0) [cytosol]
   Genes: WP_041307702.1

33. Hexanesulfonate transport via ABC system
   ATP [cytosol] + H2O [cytosol] + Hexanesulfonate [extracellular space] → ADP [cytosol] + H+ [cytosol] + Phosphate [cytosol] + Hexanesulfonate [cytosol]

34. Mercury transport
   Hg2+ [extracellular space] ⇌ Hg2+ [cytosol]
   Genes: WP_011781601.1

35. L histidine reversible transport via proton symport
   H+ [extracellular space] + L-Histidine [extracellular space] ⇌ H+ [cytosol] + L-Histidine [cytosol]
   Genes: WP_011782288.1

36. L isoleucine reversible transport via proton symport
   H+ [extracellular space] + L-Isoleucine [extracellular space] ⇌ H+ [cytosol] + L-Isoleucine [cytosol]
   Genes: WP_011780955.1 and WP_011780956.1

37. Inosine transport in via proton symport
   H+ [extracellular space] + Inosine [extracellular space] → H+ [cytosol] + Inosine [cytosol]
   Genes: WP_011780585.1

38. Isethionate transport via ABC system
   ATP [cytosol] + H2O [cytosol] + Isethionate [extracellular space] → ADP [cytosol] + H+ [cytosol] + Phosphate [cytosol] + Isethionate [cytosol]

39. Potassium transport via uniport (facilitated diffusion)
   Potassium [extracellular space] → Potassium [cytosol]
   Genes: WP_011782152.1

40. L leucine reversible transport via proton symport
   H+ [extracellular space] + L-Leucine [extracellular space] ⇌ H+ [cytosol] + L-Leucine [cytosol]
   Genes: WP_011780955.1 and WP_011780956.1

41. L malate reversible transport via proton symport
   H+ [extracellular space] + L-Malate [extracellular space] ⇌ H+ [cytosol] + L-Malate [cytosol]
   Genes: WP_011781846.1

42. Maltose transport via ABC system, EC 3.6.3.19
   ATP [cytosol] + H2O [cytosol] + Maltose [extracellular space] → ADP [cytosol] + H+ [cytosol] + Maltose [cytosol] + Phosphate [cytosol]
   Genes: WP_011779762.1 and WP_011779763.1 and WP_011781637.1

43. MALTHPabc
   ATP [cytosol] + H2O [cytosol] + Maltoheptaose [extracellular space] → ADP [cytosol] + H+ [cytosol] + Maltoheptaose [cytosol] + Phosphate [cytosol]
   Genes: WP_011779762.1 and WP_011779763.1 and WP_011781637.1

44. L-methionine transport via ABC system
   ATP [cytosol] + H2O [cytosol] + L-Methionine [extracellular space] → ADP [cytosol] + H+ [cytosol] + L-Methionine [cytosol] + Phosphate [cytosol]
   Genes: WP_011781052.1 and WP_011781053.1 and WP_041306765.1

45. Magnesium transport via ABC system, EC 3.6.3.2
   ATP [cytosol] + H2O [cytosol] + Magnesium [extracellular space] → ADP [cytosol] + H+ [cytosol] + Magnesium [cytosol] + Phosphate [cytosol]
   Genes: WP_011778651.1

46. Magnesium transport in/out via permease (no H+)
   Magnesium [extracellular space] → Magnesium [cytosol]
   Genes: WP_011777376.1 or WP_011781635.1 or WP_011781641.1

47. Molybdate transport via ABC system, EC 3.6.3.29
   ATP [cytosol] + H2O [cytosol] + Molybdate [extracellular space] → ADP [cytosol] + H+ [cytosol] + Molybdate [cytosol] + Phosphate [cytosol]

48. Sodium proton antiporter (H:NA is 2)
   Sodium [cytosol] + 2 H+ [extracellular space] → 2 H+ [cytosol] + Sodium [extracellular space]
   Genes: WP_036366981.1

49. Ammonia ireversible transport (periplasm)
   H+ [periplasm] + Ammonium [periplasm] → H+ [cytosol] + Ammonium [cytosol]
   Genes: WP_011781112.1

50. Nitrate transport in via nitrite antiport
   Nitrite [cytosol] + Nitrate [extracellular space] → Nitrate [cytosol] + Nitrite [extracellular space]
   Genes: WP_041306962.1

51. O-antigen unit (O5) translocase
   H+ [periplasm] + Undecaprenyl diphosphate galactose-rhamnose-mannose-abequose-acetyl [cytosol] → H+ [cytosol] + Undecaprenyl diphosphate galactose-rhamnose-mannose-abequose-acetyl [periplasm]

52. O-antigen unit (O5) translocase
   Undecaprenyl diphosphate galactose-rhamnose-mannose-abequose-acetyl [periplasm] → Undecaprenyl diphosphate galactose-rhamnose-mannose-abequose-acetyl [extracellular space]

53. Pdima translocase
   Phthiocerol dimycocerosate A (Mtb) [cytosol] → Phthiocerol dimycocerosate A (Mtb) [extracellular space]
   Genes: WP_011779907.1

54. Phosphate transport via ABC system, EC 3.6.3.27
   ATP [cytosol] + H2O [cytosol] + Phosphate [extracellular space] → ADP [cytosol] + H+ [cytosol] + 2 Phosphate [cytosol]
   Genes: WP_011782230.1

55. Ppdima translocase
   Phenol phthiocerol dimycocerosate (Mtb) [cytosol] → Phenol phthiocerol dimycocerosate (Mtb) [extracellular space]
   Genes: WP_011779907.1

56. L-proline transport via ABC system
   ATP [cytosol] + H2O [cytosol] + L-Proline [extracellular space] → ADP [cytosol] + H+ [cytosol] + Phosphate [cytosol] + L-Proline [cytosol]
   Genes: WP_011782715.1 and WP_011782716.1 and WP_011782717.1 and WP_011782718.1

57. D-ribose transport via ABC system, EC 3.6.3.17
   ATP [cytosol] + H2O [cytosol] + D-Ribose [extracellular space] → ADP [cytosol] + H+ [cytosol] + Phosphate [cytosol] + D-Ribose [cytosol]
   Genes: WP_011779762.1 and WP_011779763.1 and WP_011781637.1

58. SKMt2
   H+ [extracellular space] + Shikimate [extracellular space] ⇌ H+ [cytosol] + Shikimate [cytosol]
   Genes: WP_011780113.1

59. Sulfate transport in via proton symport
   H+ [extracellular space] + Sulfate [extracellular space] → H+ [cytosol] + Sulfate [cytosol]
   Genes: WP_011782810.1 or WP_041307587.1

60. Spermidine transport via ABC system, EC 3.6.3.31
   ATP [cytosol] + H2O [cytosol] + Spermidine [extracellular space] → ADP [cytosol] + H+ [cytosol] + Phosphate [cytosol] + Spermidine [cytosol]

61. Spermidine transport in via proton symport
   H+ [periplasm] + Spermidine [periplasm] → H+ [cytosol] + Spermidine [cytosol]

62. Sulfur diffusion
   Sulfur [extracellular space] ⇌ Sulfur [cytosol]
   Genes: none (spontaneous)

63. Sulfoacetate transport via ABC system
   ATP [cytosol] + H2O [cytosol] + Sulfoacetate [extracellular space] → ADP [cytosol] + H+ [cytosol] + Phosphate [cytosol] + Sulfoacetate [cytosol]

64. Sulfate transport via ABC system, EC 3.6.3.25
   ATP [cytosol] + H2O [cytosol] + Sulfate [extracellular space] → ADP [cytosol] + H+ [cytosol] + Phosphate [cytosol] + Sulfate [cytosol]
   Genes: WP_011778693.1 or (WP_011781040.1 and WP_011781041.1 and WP_011781043.1 and WP_036372338.1)

65. Taurine transport via ABC system, EC 3.6.3.36
   ATP [cytosol] + H2O [cytosol] + Taurine [extracellular space] → ADP [cytosol] + H+ [cytosol] + Phosphate [cytosol] + Taurine [cytosol]
   Genes: WP_011777447.1 and WP_011777448.1 and WP_086008463.1

66. L threonine reversible transport via proton symport
   H+ [extracellular space] + L-Threonine [extracellular space] ⇌ H+ [cytosol] + L-Threonine [cytosol]
   Genes: WP_011782954.1

67. Trehalose  transport via ABC system
   ATP [cytosol] + H2O [cytosol] + Trehalose [extracellular space] → ADP [cytosol] + H+ [cytosol] + Phosphate [cytosol] + Trehalose [cytosol]
   Genes: WP_011779762.1 and WP_011779763.1 and WP_011781637.1

68. Thiosulfate transport via ABC system, EC 3.6.3.25
   ATP [cytosol] + H2O [cytosol] + Thiosulfate [extracellular space] → ADP [cytosol] + H+ [cytosol] + Phosphate [cytosol] + Thiosulfate [cytosol]
   Genes: WP_011778693.1 or (WP_011781040.1 and WP_011781041.1 and WP_011781043.1 and WP_036372338.1)

69. Uracil transport in via proton symport
   H+ [extracellular space] + Uracil [extracellular space] → H+ [cytosol] + Uracil [cytosol]
   Genes: WP_011777992.1

70. Urate permease
   H+ [extracellular space] + Urate [extracellular space] ⇌ H+ [cytosol] + Urate [cytosol]
   Genes: WP_011782416.1

71. L valine reversible transport via proton symport
   H+ [extracellular space] + L-Valine [extracellular space] ⇌ H+ [cytosol] + L-Valine [cytosol]
   Genes: WP_011780955.1 and WP_011780956.1

72. Xanthine transport in via proton symport
   H+ [extracellular space] + Xanthine [extracellular space] → H+ [cytosol] + Xanthine [cytosol]
   Genes: WP_011782416.1

73. D-xylose transport via ABC system
   ATP [cytosol] + H2O [cytosol] + D-Xylose [extracellular space] → ADP [cytosol] + H+ [cytosol] + Phosphate [cytosol] + D-Xylose [cytosol]
   Genes: (WP_011779762.1 and WP_011779763.1 and WP_011781637.1) or (WP_011781123.1 and WP_011781167.1 and WP_011782433.1)

74. Zinc transport via ABC system, EC 3.6.3.5
   ATP [cytosol] + H2O [cytosol] + Zinc [extracellular space] → ADP [cytosol] + H+ [cytosol] + Phosphate [cytosol] + Zinc [cytosol]

75. Copper transport via ABC system, EC 3.6.3.4
   ATP [cytosol] + H2O [cytosol] + Cu2+ [extracellular space] → ADP [cytosol] + Cu2+ [cytosol] + H+ [cytosol] + Phosphate [cytosol]
   Genes: WP_011780854.1

76. Copper export via ATPase, EC 3.6.3.4
   ATP [cytosol] + Cu2+ [cytosol] + H2O [cytosol] → ADP [cytosol] + H+ [cytosol] + Phosphate [cytosol] + Cu2+ [extracellular space]
   Genes: WP_011780854.1 or WP_011780862.1 or WP_011781602.1 or WP_011782969.1

Genes: WP_011780585.1, WP_011782979.1, WP_011778648.1, WP_011780880.1, WP_011777948.1, WP_011782715.1, WP_011782716.1, WP_011782717.1, WP_011782718.1, WP_011781635.1, WP_011780854.1, WP_011780862.1, WP_011781602.1, WP_011782969.1, WP_011779322.1, WP_011780403.1, WP_011781101.1, WP_011780300.1, WP_011782856.1, WP_086008511.1, WP_011780856.1, WP_011781920.1, WP_011781921.1, WP_011781922.1, WP_011779971.1, WP_011777419.1, WP_036369294.1, WP_011780671.1, WP_011781846.1, WP_011779762.1, WP_011779763.1, WP_011781637.1, WP_011783027.1, WP_011780048.1, WP_011781854.1, WP_011779006.1, WP_041307702.1, WP_011781601.1, WP_011782288.1, WP_011780955.1, WP_011780956.1, WP_011782152.1, WP_011781052.1, WP_011781053.1, WP_041306765.1, WP_011778651.1, WP_011777376.1, WP_011781641.1, WP_036366981.1, WP_011781112.1, WP_041306962.1, WP_011779907.1, WP_011782230.1, WP_011780113.1, WP_011782810.1, WP_041307587.1, WP_011778693.1, WP_011781040.1, WP_011781041.1, WP_011781043.1, WP_036372338.1, WP_011777447.1, WP_011777448.1, WP_086008463.1, WP_011782954.1, WP_011777992.1, WP_011782416.1, WP_011781123.1, WP_011781167.1, WP_011782433.1